2045440.0 (lanl/friendlyNets): Reactions with no subsystem (part 1 of 2)
Organism: Bifidobacterium felsineum
212 reactions and 173 genes.

- CoA + fa6 + ATP => AMP + fa6coa + PPi in the cytosol. FACOAL160(ISO) (EC 6.2.1.3), encoded by WP_165773710.1 or WP_100494581.1 or WP_100494090.1 or WP_100493937.1.
- => DNA replication in the cytosol. DNA replication, encoded by WP_100494363.1 or (WP_100493285.1 and WP_100493169.1 and WP_100493342.1 and WP_165773775.1 and WP_100493836.1 and WP_100493173.1 and WP_100493609.1 and WP_100493921.1 and WP_165773677.1 and WP_165773763.1 and WP_100493170.1 and WP_100493822.1 and WP_100493287.1 and WP_100493272.1) or WP_100494463.1.
- 0.00719528 Siroheme + 0.00719528 Calomide + 0.0251172 Phosphatidylglycerol dioctadecanoyl + 0.00309563 Stearoyllipoteichoic acid (n=24), linked, unsubstituted + 0.00719528 Sulfate + 0.00309563 Stearoyllipoteichoic acid (n=24), linked, glucose substituted + 0.0251172 phosphatidylethanolamine dioctadecanoyl + 0.00719528 Fe2+ + 0.00719528 Heme + 0.0251172 Stearoylcardiolipin (B. subtilis) + 0.00309563 Stearoyllipoteichoic acid (n=24), linked, N-acetyl-D-glucosamine + 0.00309563 tcam + 0.00719528 Ca2+ + 0.00719528 GSH + 0.00309563 Stearoyllipoteichoic acid (n=24), linked, D-alanine substituted + 0.0116907 dGTP + 0.00719528 S-Adenosyl-L-methionine + 0.409331 Glycine + 0.176189 L-Phenylalanine + RNA transcription + Protein biosynthesis + 0.161028 L-Proline + 0.00719528 Mn2+ + 0.00719528 Tetrahydrofolate + 0.00719528 FAD + 0.0544956 L-Tryptophan + 0.0151845 TTP + 0.0424026 GTP + 0.00309563 glycerol teichoic acid (n=45), linked, unsubstituted + 0.11104 L-Tyrosine + 0.186842 L-Threonine + 0.267561 L-Alanine + 0.0261242 CTP + 0.261005 L-Glutamine + 41.2914 ATP + 0.00719528 NADP + 0.056954 L-Cysteine + 0.00719528 BIOT + 0.193398 L-Arginine + 0.00719528 Putrescine + 0.34746 L-Leucine + 0.00719528 UDP-N-acetylglucosamine + 0.00719528 CoA + 0.00719528 ACP + 0.00719528 Spermidine + 0.148326 L-Aspartate + 0.00719528 TPP + 0.00309563 glycerol teichoic acid (n=45), linked, D-ala substituted + 0.00719528 Mg + 0.00309563 Bactoprenyl diphosphate + 0.00719528 NAD + DNA replication + 0.261005 L-Glutamate + 0.00309563 Peptidoglycan polymer (n subunits) + 0.0151845 dATP + 0.00719528 FMN + 0.00719528 K+ + 0.216753 L-Serine + 0.00719528 Zn2+ + 0.00719528 Menaquinone 8 + 0.307716 L-Valine + 0.148326 L-Asparagine + 41.257 H+ + 0.0819482 L-Histidine + 0.113498 L-Methionine + 0.00719528 Cl- + 0.0116907 dCTP + 0.00719528 Riboflavin + 0.270429 L-Isoleucine + 0.0282247 UTP + 0.00719528 5-Methyltetrahydrofolate + 0.00719528 fe3 + 0.323695 L-Lysine + 0.00719528 10-Formyltetrahydrofolate + 0.00309563 glycerol teichoic acid (n=45), linked, glucose substituted + 0.00719528 Ubiquinone-8 + 0.00719528 Co2+ + 0.00719528 Cu2+ + 0.00719528 Pyridoxal phosphate + 0.00719528 2-Demethylmenaquinone 8 => 0.00719528 Cobinamide + 0.00719528 Dimethylbenzimidazole + Biomass + 41.2498 Phosphate + 0.00719528 apo-ACP + 41.257 ADP + 0.0123825 Peptidoglycan polymer (n-1 subunits) + 45.354 H2O + 0.184897 PPi in the cytosol. biomass, no gene assigned.
- Prenol-45n teichoic acid-glucose substituted + Peptidoglycan polymer (n-1 subunits) <=> glycerol teichoic acid (n=45), linked, glucose substituted + H+ + Undecaprenylphosphate in the cytosol. Teichoic acid (glucose substituted) export (EC 3.6.3.40), encoded by WP_207761571.1.
- Prenol-45n teichoic acid + Peptidoglycan polymer (n-1 subunits) <=> glycerol teichoic acid (n=45), linked, unsubstituted + H+ + Undecaprenylphosphate in the cytosol. Teichoic acid (unsubstituted) export (EC 3.6.3.40), encoded by WP_207761571.1.
- Prenol-45n teichoic acid-alanine substituted + Peptidoglycan polymer (n-1 subunits) <=> glycerol teichoic acid (n=45), linked, D-ala substituted + H+ + Undecaprenylphosphate in the cytosol. Teichoic acid (D-alanine substituted) export (EC 3.6.3.40), encoded by WP_207761571.1.
- Undecaprenyl-diphospho-N-acetylmuramoyl--N-acetylglucosamine-L-ala-D-glu-meso-2-6-diaminopimeloyl-D-ala-D-ala + Peptidoglycan polymer (n-1 subunits) <=> Bactoprenyl diphosphate + Peptidoglycan polymer (n subunits) in the cytosol. Peptidoglycan subunit synthesis, encoded by WP_100494517.1 or WP_243387536.1.
- gly-asp-L + H2O <=> Glycine + L-Aspartate in the cytosol. aminopeptidase (EC 3.4.13.18), encoded by WP_100494493.1 or WP_033891369.1.
- Gly-Phe + H2O <=> L-Phenylalanine + Glycine in the cytosol. Gly-Phe aminopeptidase (EC 3.4.11.2), encoded by WP_100494493.1 or WP_033891369.1.
- H2O + L-alanylglycine <=> L-Alanine + Glycine in the cytosol. aminopeptidase (EC 3.4.13.18), encoded by WP_100494493.1 or WP_033891369.1.
- Gly-Tyr + H2O <=> Glycine + L-Tyrosine in the cytosol. Gly-Try aminopeptidase (EC 3.4.11.2), encoded by WP_100494493.1 or WP_033891369.1.
- Gly-Gln + H2O <=> Glycine + L-Glutamine in the cytosol. aminopeptidase (EC 3.4.13.18), encoded by WP_100494493.1 or WP_033891369.1.
- Gly-Cys + H2O <=> Glycine + L-Cysteine in the cytosol. Gly-Cys aminopeptidase (EC 3.4.11.2), encoded by WP_100494493.1 or WP_033891369.1.
- gly-glu-L + H2O <=> L-Glutamate + Glycine in the cytosol. methionyl aminopeptidase, encoded by WP_100494493.1 or WP_033891369.1.
- 10-Formyltetrahydrofolate + ATP + L-Glutamate => Phosphate + 10-Formyl-THF-L-glutamate + ADP + H+ in the cytosol. 10-Formyltetrahydrofolate:L-glutamate ligase (ADP-forming) (EC 6.3.2.12, 6.3.2.17), encoded by WP_240542287.1 and WP_240542287.1.
- H2O + ala-L-glu-L <=> L-Glutamate + L-Alanine in the cytosol. methionyl aminopeptidase, encoded by WP_100494493.1 or WP_033891369.1.
- H2O + ala-L-Thr-L <=> L-Threonine + L-Alanine in the cytosol. methionyl aminopeptidase, encoded by WP_100494493.1 or WP_033891369.1.
- Ala-Gln + H2O <=> L-Alanine + L-Glutamine in the cytosol. aminopeptidase (EC 3.4.13.18), encoded by WP_100494493.1 or WP_033891369.1.
- H2O + ala-L-asp-L <=> L-Alanine + L-Aspartate in the cytosol. aminopeptidase (EC 3.4.13.18), encoded by WP_100494493.1 or WP_033891369.1.
- Ala-His + H2O <=> L-Alanine + L-Histidine in the cytosol. aminopeptidase (EC 3.4.13.18), encoded by WP_100494493.1 or WP_033891369.1.
- met-L-ala-L + H2O + H+ <=> L-Alanine + L-Methionine in the cytosol. methionyl aminopeptidase, encoded by WP_100494493.1 or WP_033891369.1.
- H2O + Gly-Met <=> Glycine + L-Methionine in the cytosol. aminopeptidase (EC 3.4.13.18), encoded by WP_100494493.1 or WP_033891369.1.
- Gly-Leu + H2O <=> Glycine + L-Leucine in the cytosol. Gly-Leu aminopeptidase (EC 3.4.11.2), encoded by WP_100494493.1 or WP_033891369.1.
- H2O + gly-asn-L <=> L-Asparagine + Glycine in the cytosol. methionyl aminopeptidase, encoded by WP_100494493.1 or WP_033891369.1.
- 1-Acyl-sn-glycero-3-phosphoethanolamine hexadec-9-enoyl + H2O <=> Glycerophosphoethanolamine + hexadecenoate + H+ in the cytosol. Lysophospholipase L1 (2-acylglycerophosphoethanolamine, n-C16:1) (periplasm) (EC 3.1.1.5), encoded by WP_100493220.1.
- 2-Acyl-sn-glycero-3-phosphoethanolamine dodecanoyl + H2O <=> H+ + Glycerophosphoethanolamine + ddca in the cytosol. Lysophospholipase L2 (2-acylglycerophosphoethanolamine, n-C12:0) (EC 3.1.1.5), encoded by WP_100493220.1.
- L-2-Lysophosphatidylethanolamine + H2O <=> H+ + Glycerophosphoethanolamine + octadecenoate in the cytosol. Lysophospholipase L1 (2-acylglycerophosphoethanolamine, n-C18:1) (periplasm) (EC 3.1.1.5), encoded by WP_100493220.1.
- 2-Acyl-sn-glycero-3-phosphoethanolamine (n-C16:0) + H2O <=> Palmitate + H+ + Glycerophosphoethanolamine in the cytosol. Lysophospholipase L2 (2-acylglycerophosphoethanolamine, n-C16:0) (EC 3.1.1.5), encoded by WP_100493220.1.
- 1-hexadecanoyl-sn-glycerol 3-phosphate + H2O <=> 2 H+ + Glycerol-3-phosphate + Palmitate in the cytosol. Lysophospholipase L1 (2-acylglycerophosphotidate, n-C16:0) (periplasm) (EC 3.1.1.5), encoded by WP_100493220.1.
- Glycerol-3-phosphate + CDP-1,2-diisopentadecanoylglycerol <=> Diisopentadecanoylphosphatidylglycerophosphate + CMP in the cytosol. isopentadecanoyl-CDPdiacylglycerol:sn-glycerol-3-phosphate 3-phosphatidyltransferase (EC 2.7.8.5), encoded by WP_165773737.1.
- 2-dodecanoyl-sn-glycerol 3-phosphate + H2O <=> ddca + 2 H+ + Glycerol-3-phosphate in the cytosol. Lysophospholipase L2 (2-acylglycerophosphotidate, n-C12:0) (EC 3.1.1.5), encoded by WP_100493220.1.
- 1-dodecanoyl-sn-glycerol 3-phosphate + H2O <=> H+ + Glycerol-3-phosphate + ddca in the cytosol. Lysophospholipase L1 (2-acylglycerophosphotidate, n-C12:0) (periplasm) (EC 3.1.1.5), encoded by WP_100493220.1.
- 2-octadec-11-enoyl-sn-glycerol 3-phosphate + H2O <=> octadecenoate + 2 H+ + Glycerol-3-phosphate in the cytosol. Lysophospholipase L2 (2-acylglycerophosphotidate, n-C18:1) (EC 3.1.1.5), encoded by WP_100493220.1.
- 1-octadec-11-enoyl-sn-glycerol 3-phosphate + H2O <=> 2 H+ + Glycerol-3-phosphate + octadecenoate in the cytosol. Lysophospholipase L1 (2-acylglycerophosphotidate, n-C18:1) (periplasm) (EC 3.1.1.5), encoded by WP_100493220.1.
- CDP-1,2-dianteisopentadecanoylglycerol + Glycerol-3-phosphate <=> Dianteisopentadecanoylphosphatidylglycerophosphate + CMP in the cytosol. anteisopentadecanoyl-CDPdiacylglycerol:sn-glycerol-3-phosphate 3-phosphatidyltransferase (EC 2.7.8.5), encoded by WP_165773737.1.
- CDP-1,2-dihexadecanoylglycerol + Glycerol-3-phosphate <=> Phosphatidylglycerophosphate dihexadecanoyl + CMP in the cytosol. Phosphatidylglycerol synthase (n-C16:0) (EC 2.7.8.5), encoded by WP_165773737.1.
- CDP-1,2-dioctadec-11-enoylglycerol + Glycerol-3-phosphate <=> Phosphatidylglycerophosphate dioctadec-11-enoyl + CMP in the cytosol. Phosphatidylglycerol synthase (n-C18:1) (EC 2.7.8.5), encoded by WP_165773737.1.
- 2-octadecanoyl-sn-glycerol 3-phosphate + H2O <=> ocdca + 2 H+ + Glycerol-3-phosphate in the cytosol. Lysophospholipase L2 (2-acylglycerophosphotidate, n-C18:0) (EC 3.1.1.5), encoded by WP_100493220.1.
- 1-octadecanoyl-sn-glycerol 3-phosphate + H2O <=> H+ + Glycerol-3-phosphate + ocdca in the cytosol. Lysophospholipase L1 (2-acylglycerophosphotidate, n-C18:0) (periplasm) (EC 3.1.1.5), encoded by WP_100493220.1.
- Glycerol-3-phosphate + CDP-1,2-diisohexadecanoylglycerol <=> Diisohexadecanoylphosphatidylglycerophosphate + CMP in the cytosol. isohexadecanoyl-CDPdiacylglycerol:sn-glycerol-3-phosphate 3-phosphatidyltransferase (EC 2.7.8.5), encoded by WP_165773737.1.
- 2-hexadec-9-enoyl-sn-glycerol 3-phosphate + H2O <=> 2 H+ + Glycerol-3-phosphate + hexadecenoate in the cytosol. Lysophospholipase L2 (2-acylglycerophosphotidate, n-C16:1) (EC 3.1.1.5), encoded by WP_100493220.1.
- Glycerol-3-phosphate + CDP-1,2-dioctadecanoylglycerol <=> Phosphatidylglycerophosphate dioctadecanoyl + CMP in the cytosol. Phosphatidylglycerol synthase (n-C18:0) (EC 2.7.8.5), encoded by WP_165773737.1.
- H2O + Phosphatidylglycerophosphate dioctadecanoyl => Phosphate + H+ + Phosphatidylglycerol dioctadecanoyl in the cytosol. phosphatidylglycerol phosphate phosphatase (n-C18:0) (EC 3.1.3.27), no gene assigned.
- 2 Phosphatidylglycerol dioctadecanoyl => Glycerol + Stearoylcardiolipin (B. subtilis) in the cytosol. stearoyl-cardiolipin synthase, no gene assigned.
- 2-hexadecanoyl-sn-glycerol 3-phosphate + H2O <=> 2 H+ + Glycerol-3-phosphate + Palmitate in the cytosol. Lysophospholipase L2 (2-acylglycerophosphotidate, n-C16:0) (EC 3.1.1.5), encoded by WP_100493220.1.
- Glycerol-3-phosphate + CDP-1,2-ditetradec-7-enoylglycerol <=> Phosphatidylglycerophosphate ditetradec-7-enoyl + CMP in the cytosol. Phosphatidylglycerol synthase (n-C14:1) (EC 2.7.8.5), encoded by WP_165773737.1.
- 2-tetradecanoyl-sn-glycerol 3-phosphate + H2O <=> 2 H+ + Glycerol-3-phosphate + Myristic acid in the cytosol. Lysophospholipase L2 (2-acylglycerophosphotidate, n-C14:0) (EC 3.1.1.5), encoded by WP_100493220.1.
- Glycerophosphoserine + H2O <=> L-Serine + H+ + Glycerol-3-phosphate in the cytosol. Glycerophosphodiester phosphodiesterase (Glycerophosphoserine) (EC 3.1.4.46), encoded by WP_165773696.1 or WP_100494747.1.
- L-Serine + Homocysteine <=> Cystathionine + H2O in the cytosol. L-Serine hydro-lyase (adding homocysteine) (EC 4.2.1.22), encoded by WP_100494469.1.
- H2O + Cystathionine => NH3 + Pyruvate + Homocysteine in the cytosol. Cystathionine L-homocysteine-lyase (deaminating) (EC 4.4.1.8), encoded by WP_100494182.1.
- UTP + Pyruvate => UDP + Phosphoenolpyruvate + H+ in the cytosol. UTP:pyruvate 2-O-phosphotransferase (EC 2.7.1.40), encoded by WP_100494221.1.
- Pyruvate + CTP => Phosphoenolpyruvate + H+ + CDP in the cytosol. CTP:pyruvate 2-O-phosphotransferase (EC 2.7.1.40), encoded by WP_100494221.1.
- L-Serine + CDP-1,2-dioctadecanoylglycerol => CMP + 2 H+ + phosphatidylserine dioctadecanoyl in the cytosol. Phosphatidylserine syntase (n-C18:0) (EC 2.7.8.8), no gene assigned.
- phosphatidylserine dioctadecanoyl + 2 H+ => CO2 + phosphatidylethanolamine dioctadecanoyl in the cytosol. Phosphatidylserine decarboxylase (n-C18:0) (EC 4.1.1.65), no gene assigned.
- Glycerol-3-phosphate + CDP-1,2-dianteisoheptadecanoylglycerol <=> Dianteisoheptadecanoylphosphatidylglycerophosphate + CMP in the cytosol. anteisoheptadecanoyl-CDPdiacylglycerol:sn-glycerol-3-phosphate 3-phosphatidyltransferase (EC 2.7.8.5), encoded by WP_165773737.1.
- CDP-1,2-ditetradecanoylglycerol + Glycerol-3-phosphate <=> Phosphatidylglycerophosphate ditetradecanoyl + CMP in the cytosol. Phosphatidylglycerol synthase (n-C14:0) (EC 2.7.8.5), encoded by WP_165773737.1.
- CDP-1,2-diisoheptadecanoylglycerol + Glycerol-3-phosphate <=> Diisoheptadecanoylphosphatidylglycerophosphate + CMP in the cytosol. isoheptadecanoyl-CDPdiacylglycerol:sn-glycerol-3-phosphate 3-phosphatidyltransferase (EC 2.7.8.5), encoded by WP_165773737.1.
- 1-hexadec-9-enoyl-sn-glycerol 3-phosphate + H2O <=> 2 H+ + Glycerol-3-phosphate + hexadecenoate in the cytosol. Lysophospholipase L1 (2-acylglycerophosphotidate, n-C16:1) (periplasm) (EC 3.1.1.5), encoded by WP_100493220.1.
- Glycerol-3-phosphate + CDP-1,2-diisotetradecanoylglycerol <=> Diisotetradecanoylphosphatidylglycerophosphate + CMP in the cytosol. isotetradecanoyl-CDPdiacylglycerol:sn-glycerol-3-phosphate 3-phosphatidyltransferase (EC 2.7.8.5), encoded by WP_165773737.1.
- H2O + 1-tetradecanoyl-sn-glycerol 3-phosphate <=> H+ + Glycerol-3-phosphate + Myristic acid in the cytosol. Lysophospholipase L1 (2-acylglycerophosphotidate, n-C14:0) (periplasm) (EC 3.1.1.5), encoded by WP_100493220.1.
- Glycerol-3-phosphate + CDP-1,2-didodecanoylglycerol <=> Phosphatidylglycerophosphate didodecanoyl + CMP in the cytosol. Phosphatidylglycerol synthase (n-C12:0) (EC 2.7.8.5), encoded by WP_165773737.1.
- Glycerol-3-phosphate + CDP-1,2-dihexadec-9-enoylglycerol <=> Phosphatidylglycerophosphate dihexadec-9-enoyl + CMP in the cytosol. Phosphatidylglycerol synthase (n-C16:1) (EC 2.7.8.5), encoded by WP_165773737.1.
- 2-Acyl-sn-glycero-3-phosphoethanolamine tetradecanoyl + H2O <=> Myristic acid + H+ + Glycerophosphoethanolamine in the cytosol. Lysophospholipase L2 (2-acylglycerophosphoethanolamine, n-C14:0) (EC 3.1.1.5), encoded by WP_100493220.1.
- 2-Acyl-sn-glycero-3-phosphoethanolamine octadec-11-enoyl + H2O <=> H+ + Glycerophosphoethanolamine + octadecenoate in the cytosol. Lysophospholipase L2 (2-acylglycerophosphoethanolamine, n-C18:1) (EC 3.1.1.5), encoded by WP_100493220.1.
- 2-Acyl-sn-glycero-3-phosphoethanolamine (n-C18:0) + H2O <=> H+ + Glycerophosphoethanolamine + ocdca in the cytosol. Lysophospholipase L2 (2-acylglycerophosphoethanolamine, n-C18:0) (EC 3.1.1.5), encoded by WP_100493220.1.
- 1-Acyl-sn-glycero-3-phosphoethanolamine tetradecanoyl + H2O <=> H+ + Glycerophosphoethanolamine + Myristic acid in the cytosol. Lysophospholipase L1 (2-acylglycerophosphoethanolamine, n-C14:0) (periplasm) (EC 3.1.1.5), encoded by WP_100493220.1.
- 1-Acyl-sn-glycero-3-phosphoethanolamine dodecanoyl + H2O <=> H+ + Glycerophosphoethanolamine + ddca in the cytosol. Lysophospholipase L1 (2-acylglycerophosphoethanolamine, n-C12:0) (periplasm) (EC 3.1.1.5), encoded by WP_100493220.1.
- 1-Acyl-sn-glycero-3-phosphoethanolamine hexadecanoyl + H2O <=> H+ + Palmitate + Glycerophosphoethanolamine in the cytosol. Lysophospholipase L1 (2-acylglycerophosphoethanolamine, n-C16:0) (periplasm) (EC 3.1.1.5), encoded by WP_100493220.1.
- 1-Acyl-sn-glycero-3-phosphoglycerol hexadecanoyl + H2O <=> H+ + Palmitate + Glycerophosphoglycerol in the cytosol. Lysophospholipase L1 (2-acylglycerophosphoglycerol, n-C16:0) (periplasm) (EC 3.1.1.5), encoded by WP_100493220.1.
- 2-Acyl-sn-glycero-3-phosphoglycerol hexadecanoyl + H2O <=> H+ + Palmitate + Glycerophosphoglycerol in the cytosol. Lysophospholipase L2 (2-acylglycerophosphoglycerol, n-C16:0) (EC 3.1.1.5), encoded by WP_100493220.1.
- Glycerophosphoglycerol + H2O => Glycerol + H+ + Glycerol-3-phosphate in the cytosol. Glycerophosphodiester phosphodiesterase (Glycerophosphoglycerol) (EC 3.1.4.46), encoded by WP_165773696.1 or WP_100494747.1.
- 1-Acyl-sn-glycero-3-phosphoglycerol hexadec-9-enoyl + H2O <=> H+ + Glycerophosphoglycerol + hexadecenoate in the cytosol. Lysophospholipase L1 (2-acylglycerophosphoglycerol, n-C16:1) (periplasm) (EC 3.1.1.5), encoded by WP_100493220.1.
- 2-Acyl-sn-glycero-3-phosphoglycerol dodecanoyl + H2O <=> H+ + ddca + Glycerophosphoglycerol in the cytosol. Lysophospholipase L2 (2-acylglycerophosphoglycerol, n-C12:0) (EC 3.1.1.5), encoded by WP_100493220.1.
- 1-Acyl-sn-glycero-3-phosphoglycerol dodecanoyl + H2O <=> H+ + ddca + Glycerophosphoglycerol in the cytosol. Lysophospholipase L1 (2-acylglycerophosphoglycerol, n-C12:0) (periplasm) (EC 3.1.1.5), encoded by WP_100493220.1.
- 1-Acyl-sn-glycero-3-phosphoglycerol octadecanoyl + H2O <=> H+ + ocdca + Glycerophosphoglycerol in the cytosol. Lysophospholipase L1 (2-acylglycerophosphoglycerol, n-C18:0) (periplasm) (EC 3.1.1.5), encoded by WP_100493220.1.
- 2-Acyl-sn-glycero-3-phosphoglycerol octadecanoyl + H2O <=> H+ + ocdca + Glycerophosphoglycerol in the cytosol. Lysophospholipase L2 (2-acylglycerophosphoglycerol, n-C18:0) (EC 3.1.1.5), encoded by WP_100493220.1.
- 1-Acyl-sn-glycero-3-phosphoglycerol tetradec-7-enoyl + H2O <=> H+ + Glycerophosphoglycerol + tetradecenoate in the cytosol. Lysophospholipase L1 (2-acylglycerophosphoglycerol, n-C14:1) (periplasm) (EC 3.1.1.5), encoded by WP_100493220.1.
- 2-Acyl-sn-glycero-3-phosphoglycerol tetradecanoyl + H2O <=> H+ + Glycerophosphoglycerol + Myristic acid in the cytosol. Lysophospholipase L2 (2-acylglycerophosphoglycerol, n-C14:0) (EC 3.1.1.5), encoded by WP_100493220.1.
- 2-Acyl-sn-glycero-3-phosphoglycerol octadec-11-enoyl + H2O <=> H+ + Glycerophosphoglycerol + octadecenoate in the cytosol. Lysophospholipase L2 (2-acylglycerophosphoglycerol, n-C18:1) (EC 3.1.1.5), encoded by WP_100493220.1.
- 1-Acyl-sn-glycero-3-phosphoglycerol tetradecanoyl + H2O <=> H+ + Glycerophosphoglycerol + Myristic acid in the cytosol. Lysophospholipase L1 (2-acylglycerophosphoglycerol, n-C14:0) (periplasm) (EC 3.1.1.5), encoded by WP_100493220.1.
- 1-Acyl-sn-glycero-3-phosphoglycerol octadec-11-enoyl + H2O <=> H+ + Glycerophosphoglycerol + octadecenoate in the cytosol. Lysophospholipase L1 (2-acylglycerophosphoglycerol, n-C18:1) (periplasm) (EC 3.1.1.5), encoded by WP_100493220.1.
- 2-Acyl-sn-glycero-3-phosphoglycerol hexadec-9-enoyl + H2O <=> H+ + Glycerophosphoglycerol + hexadecenoate in the cytosol. Lysophospholipase L2 (2-acylglycerophosphoglycerol, n-C16:1) (EC 3.1.1.5), encoded by WP_100493220.1.
- ATP + CoA + hexadecenoate => Hexadecenoyl-CoA + PPi + AMP in the cytosol. fatty-acid--CoA ligase (hexadecenoate), peroxisomal, encoded by WP_165773710.1 or WP_100494581.1 or WP_100494090.1 or WP_100493937.1.
- 2-Acyl-sn-glycero-3-phosphoethanolamine hexadec-9-enoyl + H2O <=> H+ + Glycerophosphoethanolamine + hexadecenoate in the cytosol. Lysophospholipase L2 (2-acylglycerophosphoethanolamine, n-C16:1) (EC 3.1.1.5), encoded by WP_100493220.1.
- 1-Acyl-sn-glycero-3-phosphoethanolamine tetradec-7-enoyl + H2O <=> H+ + Glycerophosphoethanolamine + tetradecenoate in the cytosol. Lysophospholipase L1 (2-acylglycerophosphoethanolamine, n-C14:1) (periplasm) (EC 3.1.1.5), encoded by WP_100493220.1.
- ATP + CoA + octadecenoate => Octadecenoyl-CoA + PPi + AMP in the cytosol. fatty-acid--CoA ligase (octadecenoate), encoded by WP_165773710.1 or WP_100494581.1 or WP_100494090.1 or WP_100493937.1.
- Myristoyl-ACP + 1-tetradecanoyl-sn-glycerol 3-phosphate + H+ => ACP + 1,2-ditetradecanoyl-sn-glycerol 3-phosphate in the cytosol. 1-tetradecanoyl-sn-glycerol 3-phosphate O-acyltransferase (n-C14:0) (EC 2.3.1.51), encoded by WP_100493383.1 or WP_100493884.1.
- CTP + 1,2-ditetradecanoyl-sn-glycerol 3-phosphate => PPi + H+ + CDP-1,2-ditetradecanoylglycerol in the cytosol. CDP-diacylglycerol synthetase (n-C14:0) (EC 2.7.7.41), encoded by WP_100493942.1.
- CTP + 1,2-diisohexadecanoyl-sn-glycerol 3-phosphate => CDP-1,2-diisohexadecanoylglycerol + PPi + H+ in the cytosol. isohexadecanoyl-phosphatidate cytidylyltransferase (EC 2.7.7.41), encoded by WP_100493942.1.
- LACT + H2O <=> Galactose + D-Glucose in the cytosol. Lactose galactohydrolase (EC 3.2.1.108, 3.2.1.23), encoded by WP_100493589.1 or WP_100494540.1 or WP_100493197.1 or WP_165773817.1 or WP_243387502.1 or WP_100494653.1 or WP_100494478.1 or WP_100493927.1 or WP_100494445.1 or WP_133119276.1.
- Maltopentaose + H2O <=> Maltotetraose + D-Glucose in the cytosol. Maltodextrin glucosidase (maltopentaose), encoded by WP_100493591.1.
- H2O + Maltohexaose <=> D-Glucose + Maltopentaose in the cytosol. Maltodextrin glucosidase (maltohexaose), encoded by WP_100493591.1.
- H2O + Maltotetraose <=> D-Glucose + Amylotriose in the cytosol. Maltodextrin glucosidase (maltotetraose), encoded by WP_100494853.1.
- D-Glucose <=> D-Fructose in the cytosol. D-glucose aldose-ketose-isomerase (EC 5.3.1.5), encoded by WP_100493550.1.
- Maltoheptaose + H2O <=> D-Glucose + Maltohexaose in the cytosol. Maltodextrin glucosidase (maltoheptaose), encoded by WP_100494853.1.
- Maltose + Maltohexaose <=> D-Glucose + Maltoheptaose in the cytosol. Amylomaltase (maltohexaose) (EC 2.4.1.25), encoded by WP_165773688.1 or WP_100493449.1.
- Phosphate + Maltohexaose <=> Glucose-1-phosphate + Maltopentaose in the cytosol. Maltodextrin phosphorylase (maltohexaose), encoded by WP_100493208.1.
- Phosphate + Maltopentaose <=> Glucose-1-phosphate + Maltotetraose in the cytosol. Maltodextrin phosphorylase (maltopentaose), encoded by WP_100493208.1.
- Glycogen + Phosphate <=> glycogen(n-1) + Glucose-1-phosphate in the cytosol. 1,4-alpha-glucan-branching enzyme, encoded by WP_100493208.1.
- S-Adenosyl-L-methionine + Tetrahydropteroyltri-L-glutamate => S-Adenosyl-homocysteine + 5-Methyltetrahydropteroyltri-L-glutamate + H+ in the cytosol. Methyltransferase (EC 2.1.1.-), encoded by WP_100494052.1.
- trans-Aconitate + S-Adenosyl-L-methionine <=> (E)-3-(Methoxycarbonyl)pent-2-enedioate + S-Adenosyl-homocysteine in the cytosol. S-adenosyl-L-methionine:(E)-prop-1-ene-1,2,3-tricarboxylate 2'-O-methyltransferase (EC 2.1.1.144), encoded by WP_243387744.1.